Cardiolipin Biosynthesis CL(18:1(9Z)/18:3(6Z,9Z,12Z)/20:3(5Z,8Z,11Z)/20:4(5Z,8Z,11Z,14Z)) (SMP0084935, PW085953)

Organism: Caenorhabditis elegans
Category: Metabolic

Summary:
Cardiolipin (CL) is an important component of the inner mitochondrial membrane where it constitutes about 20% of the total lipid composition. It is essential for the optimal function of numerous enzymes that are involved in mitochondrial energy metabolism (Wikipedia). Cardiolipin biosynthesis occurs mainly in the mitochondria, but there also exists an alternative synthesis route for CDP-diacylglycerol that takes place in the endoplasmic reticulum. This second route may supplement this pathway. All membrane-localized enzymes are coloured dark green in the image. First, dihydroxyacetone phosphate (or glycerone phosphate) from glycolysis is used by the cytosolic enzyme glycerol-3-phosphate dehydrogenase [NAD(+)] to synthesize sn-glycerol 3-phosphate. Second, the mitochondrial outer membrane enzyme glycerol-3-phosphate acyltransferase esterifies an acyl-group to the sn-1 position of sn-glycerol 3-phosphate to form 1-acyl-sn-glycerol 3-phosphate (lysophosphatidic acid or LPA). Third, the enzyme 1-acyl-sn-glycerol-3-phosphate acyltransferase converts LPA into phosphatidic acid (PA or 1,2-diacyl-sn-glycerol 3-phosphate) by esterifying an acyl-group to the sn-2 position of the glycerol backbone. PA is then transferred to the inner mitochondrial membrane to continue cardiolipin synthesis. Fourth, magnesium-dependent phosphatidate cytidylyltransferase catalyzes the conversion of PA into CDP-diacylglycerol. Fifth, CDP-diacylglycerol--glycerol-3-phosphate 3-phosphatidyltransferase synthesizes phosphatidylglycerophosphate (PGP). Sixth, phosphatidylglycerophosphatase and protein-tyrosine phosphatase dephosphorylates PGP to form phosphatidylglycerol (PG). Last, cardiolipin synthase catalyzes the synthesis of cardiolipin by transferring a phosphatidyl group from a second CDP-diacylglycerol to PG.

Steps:
1. NADH + Dihydroxyacetone phosphate + Hydrogen Ion => NAD + Glycerol 3-phosphate; catalysed by Glycerol-3-phosphate dehydrogenase [NAD(+)], cytoplasmic (gpdh-2)
2. Oleoyl-CoA + Glycerol 3-phosphate => Coenzyme A + LPA(18:1(9Z)/0:0); catalysed by Probable glycerol-3-phosphate acyltransferase, mitochondrial (acl-6)
3. LPA(18:1(9Z)/0:0) + gamma-Linolenoyl-CoA => Coenzyme A + PA(18:1(9Z)/18:3(6Z,9Z,12Z)); catalysed by Putative 1-acyl-sn-glycerol-3-phosphate acyltransferase acl-1 (acl-1)
4. Transport: PA(18:1(9Z)/18:3(6Z,9Z,12Z)) [Mitochondrial Outer Membrane] => PA(18:1(9Z)/18:3(6Z,9Z,12Z)) [Mitochondrial Inner Membrane]
5. Cytidine triphosphate + PA(18:1(9Z)/18:3(6Z,9Z,12Z)) => CDP-DG(18:1(9Z)/18:3(6Z,9Z,12Z)) + Pyrophosphate; catalysed by Phosphatidate cytidylyltransferase (cdgs-1); EC 2.7.7.41
6. CDP-DG(18:1(9Z)/18:3(6Z,9Z,12Z)) + Glycerol 3-phosphate => Cytidine monophosphate + PGP(18:1(9Z)/18:3(6Z,9Z,12Z)); catalysed by CDP-diacylglycerol--glycerol-3-phosphate 3-phosphatidyltransferase (pgs-1); EC 2.7.8.5
7. Water + PGP(18:1(9Z)/18:3(6Z,9Z,12Z)) => PG(18:1(9Z)/18:3(6Z,9Z,12Z)) + Phosphate; catalysed by Uncharacterized protein (F13D11.3)
8. PG(18:1(9Z)/18:3(6Z,9Z,12Z)) + CDP-DG(20:3(5Z,8Z,11Z)/20:4(5Z,8Z,11Z,14Z)) => Cytidine monophosphate + CL(18:1(9Z)/18:3(6Z,9Z,12Z)/20:3(5Z,8Z,11Z)/20:4(5Z,8Z,11Z,14Z)); catalysed by Probable cardiolipin synthase (CMP-forming) (crls-1)

Linked pathways:
Glycolysis via Dihydroxyacetone phosphate

Proteins:
Probable glycerol-3-phosphate dehydrogenase 2 (gpdh-2, P34517); Probable cardiolipin synthase (CMP-forming) (crls-1, O01916); Uncharacterized protein (F13D11.3, Q19388); CDP-diacylglycerol--glycerol-3-phosphate 3-phosphatidyltransferase (pgs-1, Q9BL79); Phosphatidate cytidylyltransferase (cdgs-1, P53439); Putative 1-acyl-sn-glycerol-3-phosphate acyltransferase acl-1 (acl-1, Q93841); Probable glycerol-3-phosphate acyltransferase, mitochondrial (acl-6, Q22949)

Metabolites:
CDP-DG(18:1(9Z)/18:3(6Z,9Z,12Z)); CDP-DG(20:3(5Z,8Z,11Z)/20:4(5Z,8Z,11Z,14Z)); CL(18:1(9Z)/18:3(6Z,9Z,12Z)/20:3(5Z,8Z,11Z)/20:4(5Z,8Z,11Z,14Z)); Coenzyme A; Cytidine monophosphate; Cytidine triphosphate; Dihydroxyacetone phosphate; Glycerol 3-phosphate; Hydrogen Ion; LPA(18:1(9Z)/0:0); NAD; NADH; Oleoyl-CoA; PA(18:1(9Z)/18:3(6Z,9Z,12Z)); PG(18:1(9Z)/18:3(6Z,9Z,12Z)); PGP(18:1(9Z)/18:3(6Z,9Z,12Z)); Phosphate; Pyrophosphate; Water; gamma-Linolenoyl-CoA